Arginine and proline metabolism in Escherichia coli str. K-12 substr. MG1655
Subsystem of eciML1515-basic (HanhanXioyoge/ECOMAP), a genome-scale metabolic model of Escherichia coli str. K-12 substr. MG1655. It holds 44 reactions and 41 genes.
The model file names no subsystems; reactions are grouped by the subsystem or pathway that their identifiers have in BiGG, VMH, KEGG or MetaCyc, so a group may be only a fragment of its pathway.

1. Adenosylmethionine decarboxylase (ADMDC), EC 4.1.1.50
   S-Adenosyl-L-methionine + H+ + 4.96487 prot_pool => S-Adenosylmethioninamine + CO2  (cytosol)
   Genes: speD

2. Aminopropylcadaverine synthase (APCS), EC 2.5.1.16
   1,5-Diaminopentane + S-Adenosylmethioninamine + 64.129 prot_pool => 5-Methylthioadenosine + H+ + N-3-aminopropyl-1,5-diaminopentane  (cytosol)
   Genes: speE

3. Methylthioadenosine nucleosidase (MTAN), EC 3.2.2.9, 3.2.2.16
   5-Methylthioadenosine + H2O + 21.1406 prot_pool => 5-Methylthio-D-ribose + Adenine  (cytosol)
   Genes: mtn

4. Spermidine synthase (SPMS), EC 2.5.1.16
   S-Adenosylmethioninamine + Putrescine + 64.129 prot_pool => 5-Methylthioadenosine + H+ + Spermidine  (cytosol)
   Genes: speE

5. Glutathionylspermidine synthetase (GSPMDS), EC 6.3.1.8, 6.3.1.9
   ATP + Reduced glutathione + Spermidine + 0.685043 prot_pool => ADP + Glutathionylspermidine + H+ + Phosphate  (cytosol)
   Genes: gss

6. Glutathionylspermidine amidase (GSPMDA), EC 3.5.1.-, 3.5.1.78
   Glutathionylspermidine + H2O + 9.32963 prot_pool => Reduced glutathione + Spermidine  (cytosol)
   Genes: gss

7. Spermidine acetyltransferase (SPMDAT1), EC 2.3.1.57
   Acetyl-CoA + Spermidine + 8.38582 prot_pool => N1-Acetylspermidine + Coenzyme A + H+  (cytosol)
   Genes: speG

8. Spermidine acetyltransferase (N8) (SPMDAT2), EC 2.6.1.29, 2.3.1.57
   Acetyl-CoA + Spermidine + 8.38582 prot_pool => Coenzyme A + H+ + N8-Acetylspermidine  (cytosol)
   Genes: speG

9. Aminopeptidase (pro-gly) (AMPTASEPG)
   H2O + L-Prolinylglycine + 0.0116042 prot_pool => Glycine + L-Proline  (cytosol)
   Genes: pepB or pepN or pepA or pepD

10. Proline dehydrogenase (q8) (PROD3)
   L-Proline + Ubiquinone-8 + 1.37754 prot_pool => 1-Pyrroline-5-carboxylate + H+ + Ubiquinol-8  (cytosol)
   Genes: putA

11. 1-pyrroline-5-carboxylate dehydrogenase (P5CD), EC 1.5.1.12, 1.2.1.88
   1-Pyrroline-5-carboxylate + 2 H2O + Nicotinamide adenine dinucleotide + 7.74198 prot_pool => L-Glutamate + H+ + Nicotinamide adenine dinucleotide - reduced  (cytosol)
   Genes: putA

12. N-acetylglutamate synthase (ACGS), EC 2.3.1.1
   Acetyl-CoA + L-Glutamate + 62.1149 prot_pool => N-Acetyl-L-glutamate + Coenzyme A + H+  (cytosol)
   Genes: argA

13. Acetylglutamate kinase (ACGK), EC 2.7.2.8
   N-Acetyl-L-glutamate + ATP + 0.040237 prot_pool => N-Acetyl-L-glutamyl 5-phosphate + ADP  (cytosol)
   Genes: argB

14. N-acetyl-g-glutamyl-phosphate reductase (reversible) (AGPR_REV), EC 1.2.1.38
   N-Acetyl-L-glutamyl 5-phosphate + H+ + Nicotinamide adenine dinucleotide phosphate - reduced + 6.76077 prot_pool => N-Acetyl-L-glutamate 5-semialdehyde + Nicotinamide adenine dinucleotide phosphate + Phosphate  (cytosol)
   Genes: argC

15. Acetylornithine transaminase (reversible) (ACOTA_REV), EC 2.6.1.11
   N-Acetyl-L-glutamate 5-semialdehyde + L-Glutamate + 7.82527 prot_pool => N2-Acetyl-L-ornithine + 2-Oxoglutarate  (cytosol)
   Genes: astC or argD or gabT or puuE

16. Acetylornithine deacetylase (ACODA), EC 3.5.1.16, 3.5.1.14
   N2-Acetyl-L-ornithine + H2O + 0.0211191 prot_pool => Acetate + Ornithine  (cytosol)
   Genes: argE

17. Ornithine carbamoyltransferase (OCBT), EC 2.1.3.3
   Carbamoyl phosphate + Ornithine + 0.00902623 prot_pool => L-Citrulline + H+ + Phosphate  (cytosol)
   Genes: argI or argF

18. Argininosuccinate synthase (ARGSS), EC 6.3.4.5
   L-Aspartate + ATP + L-Citrulline + 0.803417 prot_pool => AMP + N(omega)-(L-Arginino)succinate + H+ + Diphosphate  (cytosol)
   Genes: argG

19. Argininosuccinate lyase (ARGSL), EC 4.3.2.1
   N(omega)-(L-Arginino)succinate + 0.00477038 prot_pool => L-Arginine + Fumarate  (cytosol)
   Genes: argH

20. Arginine decarboxylase (ARGDC), EC 4.1.1.19
   L-Arginine + H+ + 2.13194 prot_pool => Agmatine + CO2  (cytosol)
   Genes: adiA

21. Agmatinase (AGMT), EC 3.5.3.11
   Agmatine + H2O + 3.10713 prot_pool => Putrescine + Urea  (cytosol)
   Genes: speB

22. Putrescine Transaminase (PTRCTA), EC 2.6.1.29, 2.6.1.82
   2-Oxoglutarate + Putrescine + 0.708633 prot_pool => 4-Aminobutanal + L-Glutamate  (cytosol)
   Genes: patA

23. Aminobutyraldehyde dehydrogenase (ABUTD), EC 1.2.1.19, 1.2.1.3, 1.2.1.-
   4-Aminobutanal + H2O + Nicotinamide adenine dinucleotide + 0.035846 prot_pool => 4-Aminobutanoate + 2 H+ + Nicotinamide adenine dinucleotide - reduced  (cytosol)
   Genes: patD

24. 4-aminobutyrate transaminase (ABTA), EC 2.6.1.19
   4-Aminobutanoate + 2-Oxoglutarate + 0.262125 prot_pool => L-Glutamate + Succinic semialdehyde  (cytosol)
   Genes: gabT or puuE

25. Glutamate 5-kinase (GLU5K), EC 2.7.2.11
   ATP + L-Glutamate + 0.611152 prot_pool => ADP + L-Glutamate 5-phosphate  (cytosol)
   Genes: proB

26. Glutamate-5-semialdehyde dehydrogenase (G5SD), EC 1.2.1.41
   L-Glutamate 5-phosphate + H+ + Nicotinamide adenine dinucleotide phosphate - reduced + 0.139561 prot_pool => L-Glutamate 5-semialdehyde + Nicotinamide adenine dinucleotide phosphate + Phosphate  (cytosol)
   Genes: proA

27. L-glutamate 5-semialdehyde dehydratase (spontaneous) (G5SADs)
   L-Glutamate 5-semialdehyde => 1-Pyrroline-5-carboxylate + H2O + H+  (cytosol)

28. Pyrroline-5-carboxylate reductase (P5CR), EC 1.5.1.2
   1-Pyrroline-5-carboxylate + 2 H+ + Nicotinamide adenine dinucleotide phosphate - reduced + 0.0173081 prot_pool => Nicotinamide adenine dinucleotide phosphate + L-Proline  (cytosol)
   Genes: proC

29. Gamma-hydroxybutyrate dehydrogenase (NADH) (GHBDHx), EC 1.1.1.61
   H+ + Nicotinamide adenine dinucleotide - reduced + Succinic semialdehyde + 0.403497 prot_pool => Gamma-hydroxybutyrate + Nicotinamide adenine dinucleotide  (cytosol)
   Genes: yihU

30. Gamma-hydroxybutyrate dehydrogenase (NADH) (reversible) (GHBDHx_REV), EC 1.1.1.61
   Gamma-hydroxybutyrate + Nicotinamide adenine dinucleotide + 0.403497 prot_pool => H+ + Nicotinamide adenine dinucleotide - reduced + Succinic semialdehyde  (cytosol)
   Genes: yihU

31. Succinate-semialdehyde dehydrogenase (NAD) (SSALx), EC 1.2.1.16, 1.2.1.24
   H2O + Nicotinamide adenine dinucleotide + Succinic semialdehyde + 0.200153 prot_pool => 2 H+ + Nicotinamide adenine dinucleotide - reduced + Succinate  (cytosol)
   Genes: sad

32. Succinate-semialdehyde dehydrogenase (NADP) (SSALy), EC 1.2.1.79, 1.2.1.16
   H2O + Nicotinamide adenine dinucleotide phosphate + Succinic semialdehyde + 0.200153 prot_pool => 2 H+ + Nicotinamide adenine dinucleotide phosphate - reduced + Succinate  (cytosol)
   Genes: sad or gabD

33. Argininosuccinate lyase (reversible) (ARGSL_REV), EC 4.3.2.1
   L-Arginine + Fumarate + 0.00477038 prot_pool => N(omega)-(L-Arginino)succinate  (cytosol)
   Genes: argH

34. Arginine succinyltransferase (AST), EC 2.3.1.109
   L-Arginine + Succinyl-CoA + 1.50763 prot_pool => Coenzyme A + H+ + N2-Succinyl-L-arginine  (cytosol)
   Genes: astA

35. Succinylarginine dihydrolase (SADH), EC 3.5.3.23
   2 H2O + 2 H+ + N2-Succinyl-L-arginine + 1.41534 prot_pool => CO2 + 2 Ammonium + N2-Succinyl-L-ornithine  (cytosol)
   Genes: astB

36. Succinylornithine transaminase (SOTA), EC 2.6.1.81
   2-Oxoglutarate + N2-Succinyl-L-ornithine + 4.04306 prot_pool => L-Glutamate + N2-Succinyl-L-glutamate 5-semialdehyde  (cytosol)
   Genes: astC

37. Succinylglutamic semialdehyde dehydrogenase (SGSAD), EC 1.2.1.71
   H2O + Nicotinamide adenine dinucleotide + N2-Succinyl-L-glutamate 5-semialdehyde + 0.846251 prot_pool => 2 H+ + Nicotinamide adenine dinucleotide - reduced + N2-Succinyl-L-glutamate  (cytosol)
   Genes: astD

38. Succinylglutamate desuccinylase (SGDS), EC 3.5.1.96
   H2O + N2-Succinyl-L-glutamate + 0.241182 prot_pool => L-Glutamate + Succinate  (cytosol)
   Genes: astE

39. Ornithine carbamoyltransferase (reversible) (OCBT_REV), EC 2.1.3.3
   L-Citrulline + H+ + Phosphate + 0.340991 prot_pool => Carbamoyl phosphate + Ornithine  (cytosol)
   Genes: argI or argF

40. Ornithine Decarboxylase (ORNDC), EC 4.1.1.17
   H+ + Ornithine + 6.48824 prot_pool => CO2 + Putrescine  (cytosol)
   Genes: speC or speF

41. Acetylornithine transaminase (ACOTA), EC 2.6.1.11
   N2-Acetyl-L-ornithine + 2-Oxoglutarate + 7.82527 prot_pool => N-Acetyl-L-glutamate 5-semialdehyde + L-Glutamate  (cytosol)
   Genes: astC or argD or gabT or puuE

42. N-acetyl-g-glutamyl-phosphate reductase (AGPR), EC 1.2.1.38
   N-Acetyl-L-glutamate 5-semialdehyde + Nicotinamide adenine dinucleotide phosphate + Phosphate + 6.76077 prot_pool => N-Acetyl-L-glutamyl 5-phosphate + H+ + Nicotinamide adenine dinucleotide phosphate - reduced  (cytosol)
   Genes: argC

43. Arginine decarboxylase (ARGDCpp), EC 4.1.1.19
   L-Arginine [periplasm] + H+ [periplasm] + 1.86611 prot_pool [cytosol] => Agmatine [periplasm] + CO2 [periplasm]
   Genes: speA

44. Carbamoyl-phosphate synthase (glutamine-hydrolysing) (CBPS), EC 6.3.5.5
   2 ATP + L-Glutamine + H2O + Bicarbonate + 18.8266 prot_pool => 2 ADP + Carbamoyl phosphate + L-Glutamate + 2 H+ + Phosphate  (cytosol)
   Genes: carA and carB